Path2Models BMID000000142191: Streptomycin biosynthesis
Organism: Neisseria gonorrhoeae TCDC-NG08107
7 reactions and 8 genes.
The model assigns no subsystems; reactions are grouped by the KEGG pathway of their KEGG reaction, so a group may be only a fragment of its pathway. Arrows are two-way because the pipeline did not curate directions.

- H(+) + beta-D-glucose 6-phosphate(2-) + ADP ⇌ ATP + D-glucopyranose in the intracellular. ATP:D-glucose 6-phosphotransferase (EC 2.7.1.1, 2.7.1.2), encoded by NGTW08_0900.
- H2O + 1D-myo-inositol 3-phosphate(2-) ⇌ myo-inositol + phosphate in the intracellular. 1D-myo-Inositol 3-phosphate phosphohydrolase (EC 3.1.3.25), encoded by NGTW08_0953 or NGTW08_2147.
- H(+) + dTDP-4-dehydro-6-deoxy-L-mannose(2-) + NADPH ⇌ NADP(+) + dTDP-6-deoxy-beta-L-mannose in the intracellular. dTDP-6-deoxy-L-talose:NADP+ 4-oxidoreductase (EC 1.1.1.133, 1.1.1.134), encoded by NGTW08_0365.
- dTDP-4-dehydro-6-deoxy-L-mannose(2-) ⇌ dTDP-4-dehydro-6-deoxy-alpha-D-glucose in the intracellular. dTDP-4-dehydro-6-deoxy-D-glucose 3,5-epimerase (EC 5.1.3.13), encoded by NGTW08_1902.
- H2O + dTDP-4-dehydro-6-deoxy-alpha-D-glucose ⇌ dTDP-alpha-D-glucose in the intracellular. dTDPglucose 4,6-hydro-lyase (EC 4.2.1.46), encoded by NGTW08_1904.
- H(+) + diphosphate(3-) + dTDP-alpha-D-glucose ⇌ H(+) + dTTP(3-) + alpha-D-glucose 1-phosphate(2-) in the intracellular. dTTP:alpha-D-glucose-1-phosphate thymidylyltransferase (EC 2.7.7.24, 2.7.7.33), encoded by NGTW08_1903.
- beta-D-glucose 6-phosphate(2-) ⇌ alpha-D-glucose 1-phosphate(2-) in the intracellular. alpha-D-Glucose 1-phosphate 1,6-phosphomutase (EC 5.4.2.2, 5.4.2.5), encoded by NGTW08_0410.